Steroid biosynthesis in Homo sapiens
Subsystem of KM12_Zielinski_2017_core (PhysiCelldFBA/dfba_sbml_models), a genome-scale metabolic model of Homo sapiens. It holds 6 reactions and 7 genes.
The model file names no subsystems; reactions are grouped by the subsystem or pathway that their identifiers have in BiGG, VMH, KEGG or MetaCyc, so a group may be only a fragment of its pathway.

1. Hydroxymethylglutaryl CoA reductase (ir) (HMGCOARx), EC 1.1.1.34
   2 H+ + Hydroxymethylglutaryl-CoA + 2 Nicotinamide adenine dinucleotide phosphate - reduced => Coenzyme A + (R)-Mevalonate + 2 Nicotinamide adenine dinucleotide phosphate  (peroxisome)
   Genes: HMGCR

2. mevalonate kinase (atp) (MEVK1x), EC 2.7.1.36
   ATP + (R)-Mevalonate => (R)-5-Phosphomevalonate + ADP + H+  (peroxisome)
   Genes: MVK

3. phosphomevalonate kinase (PMEVKx), EC 2.7.4.2
   (R)-5-Phosphomevalonate + ATP => (R)-5-Diphosphomevalonate + ADP  (peroxisome)
   Genes: PMVK

4. diphosphomevalonate decarboxylase (DPMVDx), EC 4.1.1.33
   (R)-5-Diphosphomevalonate + ATP => ADP + CO2 + Isopentenyl diphosphate + Phosphate  (peroxisome)
   Genes: MVD

5. isopentenyl-diphosphate D-isomerase (IPDDIx), EC 5.3.3.2
   Isopentenyl diphosphate <=> Dimethylallyl diphosphate  (peroxisome)
   Genes: IDI1 or IDI2

6. lanosterol synthase (LNSTLSr), EC 5.4.99.7
   (S)-Squalene-2,3-epoxide => Lanosterol  (endoplasmic reticulum)
   Genes: LSS